One carbon pool by folate in Acinetobacter baumannii strain 470.2669
Subsystem of iCN718 strain model 470.2669, a genome-scale metabolic model of Acinetobacter baumannii strain 470.2669. It holds 9 reactions and 7 genes.

reaction | equation | compartment | EC | gene rule | PMID
Methylenetetrahydrofolate dehydrogenase (NADP) | 5,10-Methylenetetrahydrofolate + NADP+ ⇌ 5,10-Methenyltetrahydrofolate + NADPH | cytosol | 1.5.1.5 | ABAYE0812 | -
Methenyltetrahydrofolate cyclohydrolase | H2O + 5,10-Methenyltetrahydrofolate → 10-Formyltetrahydrofolate + H+ | cytosol | 1.5.1.15, 3.5.4.9 | ABAYE0812 | -
Methenyltetrahydrofolate cyclohydrolase | H2O + 5,10-Methenyltetrahydrofolate ⇌ 10-Formyltetrahydrofolate | cytosol | 1.5.1.15, 3.5.4.9 | ABAYE0812 | -
Formyltetrahydrofolate deformylase | 10-Formyltetrahydrofolate + H2O → Formate + H+ + 5,6,7,8-Tetrahydrofolate | cytosol | 3.5.1.10 | ABAYE3322 | -
Dihydrofolate reductase | 7,8-Dihydrofolate + H+ + NADPH ⇌ NADP+ + 5,6,7,8-Tetrahydrofolate | cytosol | 1.5.1.3 | ABAYE3315 or ABAYE3644 | -
5 10 methylenetetrahydrofolatereductase  NADPH | 2 H+ + 5,10-Methylenetetrahydrofolate + NADPH → 5-Methyltetrahydrofolate + NADP+ | cytosol | 1.5.1.20 | ABAYE1141 or ABAYE1792 | -
5,10-methylenetetrahydrofolate reductase (NADH) | 2 H+ + 5,10-Methylenetetrahydrofolate + NADH ⇌ 5-Methyltetrahydrofolate + NAD+ | cytosol | 1.5.1.20 | ABAYE1141 or ABAYE1792 | -
Thymidylate synthase | DUMP C9H11N2O8P + 5,10-Methylenetetrahydrofolate → 7,8-Dihydrofolate + DTMP C10H13N2O8P | cytosol | 2.1.1.45 | ABAYE3314 | -
Dihydrofolate reductase (NAD+) | 7,8-Dihydrofolate + H+ + NADH → NAD+ + 5,6,7,8-Tetrahydrofolate | cytosol | 1.5.1.3 | ABAYE3315 or ABAYE3644 | -

Genes: ABAYE3315, ABAYE3644, ABAYE0812, ABAYE1141, ABAYE1792, ABAYE3314, ABAYE3322